Alternate Carbon Metabolism in an organism or community that the file does not name
Subsystem of iJL208 with inactive CHTNDAe (jclachance/iJL208), a genome-scale metabolic model of an organism or community that the file does not name. It holds 11 reactions and 13 genes.

- H2O + Sucrose 6-phosphate -> D-Fructose + D-Glucose 6-phosphate in the cytosol. Beta-fructofuranosidase (EC 3.2.1.26), encoded by Mfl515 or Mfl526.
- ATP + D-Fructose -> ADP + D-Fructose 6-phosphate + H+ in the cytosol. hexokinase (D-fructose:ATP) (EC 2.7.1.1, 2.7.1.4), encoded by Mfl514.
- Chitin monomer C8H13NO5 + 3 H2O -> 3 Acetate + Chitosan C6H11NO4 + 3 H+ in the extracellular space. CHTDNAe, encoded by Mfl558. Closed in the default model.
- Chitosan C6H11NO4 + 2 H2O <-> 3 D-Glucosamine in the extracellular space. CHTONASEe, encoded by Mfl347 or Mfl446.
- 6,7-Dihydropteridine + 3 H+ + NADPH -> NADP+ + 5,6,7,8-tetrahydropteridine in the cytosol. Putative dihydropteridine reductase, bounds at 0 (EC 1.5.1.34), encoded by Mfl289. Closed in the default model.
- D-Glucosamine 6-phosphate + H2O -> D-Fructose 6-phosphate + Ammonium in the cytosol. Glucosamine-6-phosphate deaminase (EC 3.5.99.6), encoded by Mfl031.
- 2-Deoxy-D-ribose 1-phosphate <-> 2-Deoxy-D-ribose 5-phosphate in the cytosol. Phosphopentomutase 2 (deoxyribose) (EC 5.4.2.7), encoded by Mfl120.
- 2-Deoxy-D-ribose 5-phosphate -> Acetaldehyde + Glyceraldehyde 3-phosphate in the cytosol. deoxyribose-phosphate aldolase (EC 4.1.2.4), encoded by Mfl121 or Mfl639.
- ATP + D-Ribose -> ADP + H+ + alpha-D-Ribose 5-phosphate in the cytosol. ribokinase (EC 2.7.1.15), encoded by rbsK [Mfl642].
- alpha-D-Ribose 5-phosphate <-> alpha-D-Ribose 1-phosphate in the cytosol. Phosphopentomutase (EC 5.4.2, 5.4.2.2, 5.4.2.7), encoded by Mfl120.
- H2O + alpha,alpha'-Trehalose 6-phosphate -> D-Glucose 6-phosphate + D-Glucose in the cytosol. trehalose-6-phosphate hydrolase (EC 3.2.1.122, 3.2.1.93), encoded by Mfl499.

Genes: Mfl515, Mfl526, Mfl558, Mfl347, Mfl446, Mfl289, Mfl121, Mfl639, Mfl031, Mfl514, Mfl120, rbsK, Mfl499